One subsystem of filtered-Reactions.tbl (DriesClose/Validation-PaRMMoSaHN), a genome-scale metabolic model of an organism or community that the file does not name: 4 reactions and 1 gene.

1. Butanoyl-CoA:oxygen 2-oxidoreductase, EC 1.3.8.1
   Crotonyl-CoA + FADH2 => H+ + FAD + Butyryl-CoA  (cytosol)
   Genes: BCPNCO_13900

2. 2-Methylpropanoyl-CoA:oxygen 2,3-oxidoreductase, EC 1.3.8.1
   O2 + 2 Isobutyryl-CoA => 2 H2O + 2 Methacrylyl-CoA  (cytosol)
   Genes: BCPNCO_13900

3. (S)-2-methylbutanoyl-CoA:oxygen 2,3-oxidoreductase, EC 1.3.8.1
   O2 + 2 2-Methylbutyryl-CoA => 2 H2O + 2 Tiglyl-CoA  (cytosol)
   Genes: BCPNCO_13900

4. Hexanoyl-CoA:(acceptor) 2,3-oxidoreductase, EC 1.3.8.1
   H+ + FAD + Hexanoyl-CoA <=> FADH2 + (2E)-Hexenoyl-CoA  (cytosol)
   Genes: BCPNCO_13900

Subsystem: beta-alanine biosynthesis II